Generic genome-scale metabolic model of Homo sapiens (lalith747/se23ucab012-imat-metabolic-pipeline): Pentose and glucuronate interconversions
Organism: Homo sapiens
16 reactions and 10 genes.

- D-xylose + H+ + NADPH ⇌ NADP+ + xylitol in the cytosol. xylitol:NADP+ oxidoreductase (EC 1.1.1.21), encoded by AKR1B1.
- NAD+ + xylitol → H+ + L-xylulose + NADH in the cytosol. xylitol:NAD oxidoreductase (EC 1.1.1.15), no gene assigned. PMID 13373783.
- H+ + L-xylulose + NADPH → NADP+ + xylitol in the cytosol. Xylitol:NADP+ 4-oxidoreductase (L-xylulose-forming) (EC 1.1.1.10), encoded by DCXR. PMID 28341, 4397414, 6821187.
- NAD+ + xylitol → D-xylulose + H+ + NADH in the cytosol. xylitol:NAD+ 2-oxidoreductase (D-xylulose-forming) (EC 1.1.1.9), encoded by SORD.
- ADP + D-xylulose-5-phosphate + H+ ⇌ ATP + D-xylulose in the cytosol. ATP:D-xylulose 5-phosphotransferase (EC 2.7.1.17), encoded by XYLB.
- H+ + L-xylulose + NADH ⇌ L-arabitol + NAD+ in the cytosol. L-arabinitol:NAD+ 4-oxidoreductase (L-xylulose-forming), no gene assigned.
- 3-dehydro-L-gulonate + H+ ⇌ CO2 + L-xylulose in the cytosol. 3-Dehydro-L-gulonate carboxy-lyase, no gene assigned.
- D-xylose + NADP+ → D-xylonolactone + H+ + NADPH in the cytosol. D-xylose:NADP+ 1-oxidoreductase (EC 1.1.1.179), encoded by DHDH.
- H+ + L-arabinose + NADPH → L-arabitol + NADP+ in the cytosol. L-Arabitol:NADP+ 1-oxidoreductase (EC 1.1.1.21, 1.1.1.2), encoded by AKR7A2 or AKR1B1 or AKR1A1.
- glucuronate + H+ + NADPH ⇌ L-gulonate + NADP+ in the endoplasmic reticulum. L-gulonate:NADP+ 6-oxidoreductase (EC 1.1.1.19, 1.1.1.2), encoded by AKR1A1.
- 3-dehydro-L-gulonate + H+ + NADH ⇌ L-gulonate + NAD+ in the cytosol. L-Gulonate:NAD+ 3-oxidoreductase (EC 1.1.1.45), encoded by CRYL1.
- glucuronate + H+ + NADPH ⇌ L-gulonate + NADP+ in the cytosol. L-gulonate:NADP+ 6-oxidoreductase (EC 1.1.1.2), encoded by AKR1A1. PMID 1748675.
- ATP + D-ribulose → ADP + H+ + ribulose-5-phosphate in the cytosol. ATP:D-ribulose 5-phosphotransferase (EC 2.7.1.15), encoded by RBKS.
- H2O + UDP-glucuronate → D-glucuronate 1-phosphate + 2 H+ + UMP in the cytosol. ALG5 dolichyl-phosphate beta-glucosyltransferase (UDP-glucuronate) (EC 2.4.1.117), encoded by ALG5.
- D-glucuronate 1-phosphate + H2O → glucuronate + Pi in the cytosol. D-glucuronate 1-phosphate hydrolysis, no gene assigned.
- H2O + UDP-glucuronate → glucuronate + H+ + UDP in the cytosol. UDP-glucuronate glucuronohydrolase (EC 4.1.1.35), no gene assigned.